# Alanine, aspartate and glutamate metabolism - Polaromonas sp. SP1
KEGG pathway pos00250
Organism: Polaromonas sp. SP1 (Prokaryotes > Bacteria > Betaproteobacteria > Polaromonas)
Derived from the reference map by orthology, which does not show that the pathway is active here.
Class: Metabolism > Amino acid metabolism

Reactions
- Succinate semialdehyde => Succinate. Succinate semialdehyde + NAD+ + H2O <=> Succinate + NADH + H+ (R00713, EC 1.2.1.16). Catalysed by succinate-semialdehyde dehydrogenase / glutarate-semialdehyde dehydrogenase: DT070_20350.
- Succinate semialdehyde => Succinate. Succinate semialdehyde + NADP+ + H2O <=> Succinate + NADPH + H+ (R00714, EC 1.2.1.16, 1.2.1.79). Catalysed by succinate-semialdehyde dehydrogenase / glutarate-semialdehyde dehydrogenase: DT070_20350.
- L-Glutamate <=> Ammonia + 2-Oxoglutarate. L-Glutamate + NAD+ + H2O <=> 2-Oxoglutarate + Ammonia + NADH + H+ (R00243, EC 1.4.1.3). Catalysed by glutamate dehydrogenase (NAD(P)+): DT070_13875.
- L-Glutamate <=> Ammonia + 2-Oxoglutarate. L-Glutamate + NADP+ + H2O <=> 2-Oxoglutarate + Ammonia + NADPH + H+ (R00248, EC 1.4.1.13, 1.4.1.3). Catalysed by glutamate dehydrogenase (NAD(P)+): DT070_13875; glutamate synthase (NADPH) large chain: DT070_10270; glutamate synthase (NADPH) small chain: DT070_10275.
- L-Glutamine + 2-Oxoglutarate => L-Glutamate. 2 L-Glutamate + NADP+ <=> L-Glutamine + 2-Oxoglutarate + NADPH + H+ (R00114, EC 1.4.1.13). Catalysed by glutamate synthase (NADPH) large chain: DT070_10270; glutamate synthase (NADPH) small chain: DT070_10275.
- L-Glutamate => L-Glutamine. ATP + L-Glutamate + Ammonia <=> ADP + Orthophosphate + L-Glutamine (R00253, EC 6.3.1.2). Catalysed by glutamine synthetase: DT070_07520, DT070_19565, glnA (DT070_20950).
- L-Glutamine => Ammonia + L-Glutamate. L-Glutamine + H2O <=> L-Glutamate + Ammonia (R00256, EC 3.5.1.38, 6.3.5.5). Catalysed by carbamoyl-phosphate synthase large subunit: DT070_18495; carbamoyl-phosphate synthase small subunit: DT070_18500; glutamin-(asparagin-)ase: DT070_09140.
- L-Glutamine => Carbamoyl phosphate. 2 ATP + L-Glutamine + HCO3- + H2O <=> 2 ADP + Orthophosphate + L-Glutamate + Carbamoyl phosphate (R00575, EC 6.3.5.5). Catalysed by carbamoyl-phosphate synthase large subunit: DT070_18495; carbamoyl-phosphate synthase small subunit: DT070_18500.
- L-Glutamine => D-Glucosamine 6-phosphate. L-Glutamine + D-Fructose 6-phosphate <=> L-Glutamate + D-Glucosamine 6-phosphate (R00768, EC 2.6.1.16). Catalysed by glutamine---fructose-6-phosphate transaminase (isomerizing): glmS (DT070_09760).
- L-Glutamine => 5-Phosphoribosylamine. 5-Phosphoribosylamine + Diphosphate + L-Glutamate <=> L-Glutamine + 5-Phospho-alpha-D-ribose 1-diphosphate + H2O (R01072, EC 2.4.2.14). Catalysed by amidophosphoribosyltransferase: DT070_00830.
- (S)-1-Pyrroline-5-carboxylate <=> L-Glutamate. (S)-1-Pyrroline-5-carboxylate + NAD+ + 2 H2O <=> L-Glutamate + NADH + H+ (R00707, EC 1.2.1.88). Catalysed by RHH-type transcriptional regulator, proline utilization regulon repressor / proline dehydrogenase / delta 1-pyrroline-5-carboxylate dehydrogenase: DT070_04890.
- (S)-1-Pyrroline-5-carboxylate <=> L-Glutamate. (S)-1-Pyrroline-5-carboxylate + NADP+ + 2 H2O <=> L-Glutamate + NADPH + H+ (R00708, EC 1.2.1.88). Catalysed by RHH-type transcriptional regulator, proline utilization regulon repressor / proline dehydrogenase / delta 1-pyrroline-5-carboxylate dehydrogenase: DT070_04890.
- L-Alanine <=> Pyruvate. L-Alanine + 2-Oxoglutarate <=> Pyruvate + L-Glutamate (R00258, EC 2.6.1.2). Catalysed by alanine-synthesizing transaminase: DT070_19305.
- L-Alanine => Pyruvate. L-Alanine + Glyoxylate <=> Pyruvate + Glycine (R00369, EC 2.6.1.44). Catalysed by alanine-glyoxylate transaminase / serine-glyoxylate transaminase / serine-pyruvate transaminase: DT070_06305, DT070_15040.
- L-Aspartate => Oxaloacetate. L-Aspartate + H2O + Oxygen <=> Oxaloacetate + Ammonia + Hydrogen peroxide (R00357, EC 1.4.3.16). Catalysed by L-aspartate oxidase: DT070_10870.
- L-Asparagine => L-Aspartate. L-Asparagine + H2O <=> L-Aspartate + Ammonia (R00485, EC 3.5.1.1, 3.5.1.38). Catalysed by L-asparaginase: DT070_11575, DT070_17595; glutamin-(asparagin-)ase: DT070_09140.
- L-Aspartate => Fumarate. L-Aspartate <=> Fumarate + Ammonia (R00490, EC 4.3.1.1). Catalysed by aspartate ammonia-lyase: DT070_03080.
- L-Aspartate <=> D-Aspartate (R00491, EC 5.1.1.13). Catalysed by aspartate racemase: DT070_19635, DT070_19980.
- L-Aspartate => N6-(1,2-Dicarboxyethyl)-AMP. GTP + IMP + L-Aspartate <=> GDP + Orthophosphate + N6-(1,2-Dicarboxyethyl)-AMP (R01135, EC 6.3.4.4). Catalysed by adenylosuccinate synthase: DT070_18000.
- N6-(1,2-Dicarboxyethyl)-AMP => Fumarate. N6-(1,2-Dicarboxyethyl)-AMP <=> Fumarate + AMP (R01083, EC 4.3.2.2). Catalysed by adenylosuccinate lyase: DT070_07785.
- L-Aspartate => N-Carbamoyl-L-aspartate. Carbamoyl phosphate + L-Aspartate <=> Orthophosphate + N-Carbamoyl-L-aspartate (R01397, EC 2.1.3.2). Catalysed by aspartate carbamoyltransferase catalytic subunit: DT070_02535.
- L-Aspartate => N-(L-Arginino)succinate. ATP + L-Citrulline + L-Aspartate <=> AMP + Diphosphate + N-(L-Arginino)succinate (R01954, EC 6.3.4.5). Catalysed by argininosuccinate synthase: DT070_00880.
- N-(L-Arginino)succinate => Fumarate. N-(L-Arginino)succinate <=> Fumarate + L-Arginine (R01086, EC 4.3.2.1). Catalysed by argininosuccinate lyase: argH (DT070_12000).
